Generated by homology with MetaCyc database (JunGeng/Microbiota-D3): folate transformations I
Organism: Ruminococcus sp.
5 reactions and 7 genes.

- (-)CH2H4folate + NADH + H+ → 5-METHYL-THF-GLU-N + NAD+ in the system. 5,10-methylenetetrahydrofolate reductase;methylene tetrahydrofolate reductase (EC 1.5.1.20), encoded by YP_007782466.1 or YP_007783095.1 or YP_007783986.1.
- 5-METHYL-THF-GLU-N + L-homocysteine → L-methionine + H4PteGlun in the system. cob(I)alamin-dependent methionine synthase (EC 2.1.1.13), encoded by YP_007783481.1.
- ATP + formate + H4PteGlun ⇌ ADP + FORMYL-THF-GLU-N + phosphate in the system. formate--tetrahydrofolate ligase;formate:tetrahydrofolate ligase;formyltetrahydrofolate synthetase;formate:tetrahydropteroylpolyglutamate ligase;formate-tetrahydrofolate ligase (EC 6.3.4.3), encoded by YP_007783084.1 or YP_007785100.1.
- 5-10-METHENYL-THF-GLU-N + H2O ⇌ FORMYL-THF-GLU-N + H+ in the system. methenyl tetrahydrofolate cyclohydrolase;methenyltetrahydrofolate cyclohydrolase;5,10-methenyltetrahydrofolate 5-hydrolase (decyclizing);5,10-methenyl-tetrahydropteroyl-[gamma-Glu] 5-hydrolase (decyclizing) (EC 3.5.4.9), encoded by YP_007783081.1.
- (-)CH2H4folate + NADP+ ⇌ 5-10-METHENYL-THF-GLU-N + NADPH in the system. NADP-dependent methylene tetrahydrofolate dehydrogenase;NADP+-dependent methylenetetrahydrofolate dehydrogenase;NADP-dependent methylenetetrahydrofolate dehydrogenase;5,10-methylenetetrahydrofolate:NADP+ oxidoreductase (EC 1.5.1.5), encoded by YP_007783081.1.